Pathway: Vancomycin resistance - Chlamydia muridarum Nigg CM972
KEGG pathway cmur01502
Organism: Chlamydia muridarum Nigg CM972 (Prokaryotes > Bacteria > Chlamydiota > Chlamydia)
Genes are placed on KEGG's reference pathway by orthology. The organism may not use every step.
Class: Human Diseases > Drug resistance: antimicrobial

Vancomycin (VCM) is a glycopeptide antibiotic agent that inhibits the synthesis of peptidolgycan in the production of bacterial cell walls. It is active in most Gram-positive bacteria and acts by binding to the D-Ala-D-Ala C-terminus of pentapeptide, thus blocking the addition of subunits to the peptidoglycan backbone. The resistance to VCM was first described among enterococci in the late 1980s in Europe. Subsequently, vancomycin-resistant enteococci (VRE) have been observed in many countries. The genes encoding resistance are carried on plasmids that can tranfer themselves from cell to cell and on tranponsons that can jump from plamids to the chromosome. Up to now, at least six resistance operon types are characterized, namely VanA, VanB, VanC, VanD, VanE and VanG. The VanA and VanB operons are detected on plasmids or in the chromosome, whereas the rest are found in the chromosome. In addition, Streptomyces, which is non-pathogenic, non-glycopeptide-producing actinomycete, also shows high-level resistance to VCM. In Streptomyces, novel genes (vanK and vanJ) are characterized with no counterparts found in the resistance clusters of pathogenic bacteria. The expression of vancomycin resistance pathway is induced by the VanS-VanR two component system, and D-Ala-D-Lac or D-Ala-D-Ser dipsipeptides are formed in place of D-Ala-D-Ala dipeptide. Thus, VCM cannot bind to pentadepsipeptide[D-Lac] or pentadepsipeptide[D-Ser]. The D-Ala-D-Lac variation shows high levels of resistance to VCM, especially in VanA type, wheras the D-Ala-D-Ser variation shows low levels of resistance. The modified pepidoglycan can interact with cross-linking enzymes (PBPs), thus cell wall is successfully formed.

[Genes]
Y015_00765: D-alanyl-alanine synthetase [K01921; EC 6.3.2.4]
Y015_00735: muramoyl-DAP ligase [K01929; EC 6.3.2.10]
Y015_00740: phospho-N-acetylmuramoyl-pentapeptide-transferase [K01000; EC 2.7.8.13]
Y015_00760: UDP-diphospho-muramoylpentapeptide beta-N-acetylglucosaminyltransferase [K02563; EC 2.4.1.227]
